Cardiolipin Biosynthesis CL(20:5(5Z,8Z,11Z,14Z,17Z)/16:0/20:4(5Z,8Z,11Z,14Z)/20:4(5Z,8Z,11Z,14Z)) (SMP0313140)

Organism: Mus musculus
Category: Metabolite Pathway / Metabolic

Summary
Cardiolipin (CL) is an important component of the inner mitochondrial membrane where it constitutes about 20% of the total lipid composition. It is essential for the optimal function of numerous enzymes that are involved in mitochondrial energy metabolism (Wikipedia). Cardiolipin biosynthesis occurs mainly in the mitochondria, but there also exists an alternative synthesis route for CDP-diacylglycerol that takes place in the endoplasmic reticulum. This second route may supplement this pathway. All membrane-localized enzymes are coloured dark green in the image. First, dihydroxyacetone phosphate (or glycerone phosphate) from glycolysis is used by the cytosolic enzyme glycerol-3-phosphate dehydrogenase [NAD(+)] to synthesize sn-glycerol 3-phosphate. Second, the mitochondrial outer membrane enzyme glycerol-3-phosphate acyltransferase esterifies an acyl-group to the sn-1 position of sn-glycerol 3-phosphate to form 1-acyl-sn-glycerol 3-phosphate (lysophosphatidic acid or LPA). Third, the enzyme 1-acyl-sn-glycerol-3-phosphate acyltransferase converts LPA into phosphatidic acid (PA or 1,2-diacyl-sn-glycerol 3-phosphate) by esterifying an acyl-group to the sn-2 position of the glycerol backbone. PA is then transferred to the inner mitochondrial membrane to continue cardiolipin synthesis. Fourth, magnesium-dependent phosphatidate cytidylyltransferase catalyzes the conversion of PA into CDP-diacylglycerol. Fifth, CDP-diacylglycerol--glycerol-3-phosphate 3-phosphatidyltransferase synthesizes phosphatidylglycerophosphate (PGP). Sixth, phosphatidylglycerophosphatase and protein-tyrosine phosphatase dephosphorylates PGP to form phosphatidylglycerol (PG). Last, cardiolipin synthase catalyzes the synthesis of cardiolipin by transferring a phosphatidyl group from a second CDP-diacylglycerol to PG. It requires a divalent metal cation cofactor.

References
PMID 3027100, PMID 3755721, PMID 3015943, PMID 1721057, PMID 16682971, PMID 16141072